A KEGG organism pathway
Organism: Boleophthalmus pectinirostris (great blue-spotted mudskipper) (Eukaryotes > Animals > Fishes > other Teleostei) (part 8 of 13)
Genes are placed on KEGG's reference pathway by orthology. The organism may not use every step.

Further reactions
2-Methylprop-2-enoyl-CoA <=> (S)-3-Hydroxyisobutyryl-CoA. 2-Methylprop-2-enoyl-CoA + H2O <=> (S)-3-Hydroxyisobutyryl-CoA (R04224, EC 4.2.1.17). Catalysed by enoyl-CoA hydratase: echs1; enoyl-CoA hydratase / 3-hydroxyacyl-CoA dehydrogenase / 3,2-trans-enoyl-CoA isomerase: ehhadh; enoyl-CoA hydratase / long-chain 3-hydroxyacyl-CoA dehydrogenase: hadhab, hadhaa.
(S)-3-Hydroxyisobutyryl-CoA <=> (S)-3-Hydroxyisobutyrate. (S)-3-Hydroxyisobutyryl-CoA + H2O <=> CoA + (S)-3-Hydroxyisobutyrate (R05064, EC 3.1.2.4). Catalysed by 3-hydroxyisobutyryl-CoA hydrolase: hibch.
(S)-3-Hydroxyisobutyrate <=> (S)-Methylmalonate semialdehyde. (S)-3-Hydroxyisobutyrate + NAD+ <=> (S)-Methylmalonate semialdehyde + NADH + H+ (R05066, EC 1.1.1.31). Catalysed by 3-hydroxyisobutyrate dehydrogenase: 110160392, hibadhb (110171726).
(S)-Methylmalonate semialdehyde <=> Propanoyl-CoA. (S)-Methylmalonate semialdehyde + CoA + NAD+ <=> Propanoyl-CoA + CO2 + NADH + H+ (R00935, EC 1.2.1.27). Catalysed by malonate-semialdehyde dehydrogenase (acetylating) / methylmalonate-semialdehyde dehydrogenase: aldh6a1, 110168266.
(S)-Methylmalonate semialdehyde <=> Methylmalonate. (S)-Methylmalonate semialdehyde + NAD+ + H2O <=> Methylmalonate + NADH + H+ (R03869, EC 1.2.1.3). Catalysed by aldehyde dehydrogenase (NAD+): aldh3a2b, aldh2, 110171358, aldh16a1; aldehyde dehydrogenase family 9 member A1: aldh9a1a.1, aldh9a1b; aldehyde dehydrogenase family 7 member A1: aldh7a1.
(S)-Methylmalonate semialdehyde <=> Methylmalonate. Methylmalonate + Hydrogen peroxide <=> (S)-Methylmalonate semialdehyde + Oxygen + H2O (R03871, EC 1.2.3.1). Catalysed by aldehyde oxidase: aox6, aox5.
(S)-Methylmalonate semialdehyde <=> L-3-Aminoisobutanoate. L-3-Aminoisobutanoate + 2-Oxoglutarate <=> (S)-Methylmalonate semialdehyde + L-Glutamate (R04188, EC 2.6.1.22). Catalysed by 4-aminobutyrate aminotransferase / (S)-3-amino-2-methylpropionate transaminase: abat.
2-Methylpropanoyl-CoA <=> [Dihydrolipoyllysine-residue (2-methylpropanoyl)transferase] S-(2-methylpropanoyl)dihydrolipoyllysine. 2-Methylpropanoyl-CoA + Enzyme N6-(dihydrolipoyl)lysine <=> CoA + [Dihydrolipoyllysine-residue (2-methylpropanoyl)transferase] S-(2-methylpropanoyl)dihydrolipoyllysine (R02662, EC 2.3.1.168). Catalysed by 2-oxoisovalerate dehydrogenase E2 component (dihydrolipoyl transacylase): dbt.
(9Z,12Z,15Z)-Octadecatrienoic acid <=> Phosphatidylcholine. Phosphatidylcholine + H2O <=> 1-Acyl-sn-glycero-3-phosphocholine + (9Z,12Z,15Z)-Octadecatrienoic acid (R07859, EC 3.1.1.4). Catalysed by secretory phospholipase A2: pla2g12b (110157078), pla2g3 (110157367), pla2g1b (110163308), 110163309, pla2g12a (110165394), 110166388, pla2g10 (110169765), 110173867; phospholipase B1, membrane-associated: plb1 (110153648), 110156767; cytosolic phospholipase A2: 110162475, pla2g4ab (110167951), 110169133; calcium-independent phospholipase A2: pla2g6 (110168247); HRAS-like suppressor 3: 110155599, 110158934, plaat1l (110167086).
Phosphatidylcholine <=> Phosphatidate. Phosphatidylcholine + H2O <=> Phosphatidate + Choline (R01310, EC 3.1.4.4). Catalysed by phospholipase D1/2: pld1a (110157390), pld1b (110158321), pld2 (110158420); phospholipase D3/4: pld7 (110153625), pld4 (110155308), pld3 (110172700).
Phosphatidylcholine <=> Phosphatidylserine. Phosphatidylcholine + L-Serine <=> Phosphatidylserine + Choline (R07377). Catalysed by phosphatidylserine synthase 1: ptdss1a (110171620).
(9Z,12Z,15Z)-Octadecatrienoic acid <=> Phosphatidylcholine. Phosphatidylcholine + H2O <=> 2-Acyl-sn-glycero-3-phosphocholine + (9Z,12Z,15Z)-Octadecatrienoic acid (R07860, EC 3.1.1.32). Catalysed by HRAS-like suppressor 3: 110155599, 110158934, plaat1l.
Phenylpyruvate <=> 2-Hydroxyphenylacetate. Phenylpyruvate + Oxygen <=> 2-Hydroxyphenylacetate + CO2 (R01372, EC 1.13.11.27). Catalysed by 4-hydroxyphenylpyruvate dioxygenase: hpda, hpdb.
Phenylpyruvate <=> 2-Hydroxy-3-phenylpropenoate (R01378, EC 5.3.2.1). Catalysed by phenylpyruvate tautomerase: mif (110162381).
L-Phenylalanine <=> Phenylpyruvate. L-Phenylalanine + H2O + Oxygen <=> Phenylpyruvate + Ammonia + Hydrogen peroxide (R00689, EC 1.4.3.2). Catalysed by L-amino-acid oxidase: il4i1.
Phenylacetic acid <=> Phenylacetaldehyde. Phenylacetaldehyde + NAD+ + H2O <=> Phenylacetic acid + NADH + H+ (R02536, EC 1.2.1.5). Catalysed by aldehyde dehydrogenase (NAD(P)+): aldh3b1.
Phenylacetic acid <=> Phenylacetaldehyde. Phenylacetaldehyde + NADP+ + H2O <=> Phenylacetic acid + NADPH + H+ (R02537, EC 1.2.1.5). Catalysed by aldehyde dehydrogenase (NAD(P)+): aldh3b1.
3-Fumarylpyruvate <=> Fumarate + Pyruvate. 3-Fumarylpyruvate + H2O <=> Fumarate + Pyruvate (R01085, EC 3.7.1.5). Catalysed by acylpyruvate hydrolase: fahd1 (110169161).
Gentisate aldehyde <=> 2,5-Dihydroxybenzoate. 2,5-Dihydroxybenzoate + Hydrogen peroxide <=> Gentisate aldehyde + Oxygen + H2O (R02657, EC 1.2.3.1). Catalysed by aldehyde oxidase: aox6, aox5.
L-Phenylalanine <=> Phenethylamine. L-Phenylalanine <=> Phenethylamine + CO2 (R00699, EC 4.1.1.28). Catalysed by aromatic-L-amino-acid/L-tryptophan decarboxylase: ddc.
L-Phenylalanine <=> L-Tyrosine. Tetrahydrobiopterin + L-Phenylalanine + Oxygen <=> Dihydrobiopterin + L-Tyrosine + H2O (R01795, EC 1.14.16.1). Catalysed by phenylalanine-4-hydroxylase: pah (110161446).
L-Tyrosine + 3,4-Dihydroxy-L-phenylalanine <=> Dopaquinone. 3,4-Dihydroxy-L-phenylalanine + L-Tyrosine + Oxygen <=> Dopaquinone + 3,4-Dihydroxy-L-phenylalanine + H2O (R02078, EC 1.14.18.1). Catalysed by tyrosinase: 110158560, tyr.
3-(4-Hydroxyphenyl)pyruvate <=> 2-Hydroxy-3-(4-hydroxyphenyl)propenoate (R03342, EC 5.3.2.1). Catalysed by phenylpyruvate tautomerase: mif.
4-Hydroxyphenylacetaldehyde <=> 4-Hydroxyphenylacetate. 4-Hydroxyphenylacetaldehyde + NAD+ + H2O <=> 4-Hydroxyphenylacetate + NADH + H+ (R02695, EC 1.2.1.5). Catalysed by aldehyde dehydrogenase (NAD(P)+): aldh3b1.
4-Hydroxyphenylacetaldehyde <=> 4-Hydroxyphenylacetate. 4-Hydroxyphenylacetaldehyde + NADP+ + H2O <=> 4-Hydroxyphenylacetate + NADPH + H+ (R02697, EC 1.2.1.5). Catalysed by aldehyde dehydrogenase (NAD(P)+): aldh3b1.
Mandelonitrile <=> Prunasin. Prunasin + H2O <=> Mandelonitrile + D-Glucose (R02558, EC 3.2.1.21). Catalysed by beta-glucosidase: gba3 (110159329).
Prunasin <=> Amygdalin. Prunasin + D-Glucose <=> Amygdalin + H2O (R02985, EC 3.2.1.21). Catalysed by beta-glucosidase: gba3.
Quercetin <=> Isoquercitrin. Isoquercitrin + H2O <=> Quercetin + beta-D-Glucose (R13065, EC 3.2.1.21). Catalysed by beta-glucosidase: gba3.
4-Coumaryl alcohol <=> p-Hydroxyphenyl lignin (R04007, EC 1.11.1.7). Catalysed by peroxiredoxin 6: prdx6 (110154771), 110173419.
Coniferyl alcohol <=> Guaiacyl lignin (R02596, EC 1.11.1.7). Catalysed by peroxiredoxin 6: prdx6, 110173419.
Sinapyl alcohol <=> Syringyl lignin (R03919, EC 1.11.1.7). Catalysed by peroxiredoxin 6: prdx6, 110173419.
cis-Aconitate <=> Itaconate. cis-Aconitate <=> Itaconate + CO2 (R02243, EC 4.1.1.6). Catalysed by aconitate decarboxylase: irg1l (110164034), acod1 (110170567).
Citrate <=> beta-Citryl-L-glutamate. ATP + Citrate + L-Glutamate <=> ADP + Orthophosphate + beta-Citryl-L-glutamate (R10677, EC 6.3.1.17). Catalysed by beta-citrylglutamate/N-acetylaspartylglutamate synthase: rimkla (110161111).
3-Phospho-D-glyceroyl phosphate <=> 2,3-Bisphospho-D-glycerate (R01662, EC 5.4.2.4). Catalysed by bisphosphoglycerate/phosphoglycerate mutase: bpgm.
2,3-Bisphospho-D-glycerate <=> 3-Phospho-D-glycerate. 2,3-Bisphospho-D-glycerate + Protein histidine <=> 3-Phospho-D-glycerate + Protein N(tau)-phospho-L-histidine (R01516, EC 5.4.2.11). Catalysed by bisphosphoglycerate/phosphoglycerate mutase: bpgm.
2,3-Bisphospho-D-glycerate <=> 2-Phospho-D-glycerate. 2,3-Bisphospho-D-glycerate + H2O <=> 2-Phospho-D-glycerate + Orthophosphate (R09532, EC 3.1.3.80). Catalysed by multiple inositol-polyphosphate phosphatase / 2,3-bisphosphoglycerate 3-phosphatase: 110157067, 110157245, minpp1b (110166055).
D-Ribulose 5-phosphate <=> D-Ribulose. ATP + D-Ribulose <=> ADP + D-Ribulose 5-phosphate (R01526, EC 2.7.1.47). Catalysed by D-ribulokinase: fggy (110173501).
GTP <=> GMP. GTP + H2O <=> GMP + Diphosphate (R00426, EC 3.6.1.9). Catalysed by ectonucleotide pyrophosphatase/phosphodiesterase family member 1/3: 110156490, enpp1.
GMP <=> GDP. GDP + H2O <=> GMP + Orthophosphate (R00328, EC 3.6.1.5, 3.6.1.6). Catalysed by apyrase: entpd3, entpd1; ectonucleoside triphosphate diphosphohydrolase 5/6: entpd5a (110155498), entpd6 (110166507), 110168259; soluble calcium-activated nucleotidase 1: cant1b (110165198), cant1a (110168045), 110168394; ectonucleoside triphosphate diphosphohydrolase 4: entpd4 (110169856).
GDP <=> GTP. GTP + H2O <=> GDP + Orthophosphate (R00335, EC 3.6.1.5). Catalysed by apyrase: entpd3, entpd1.
Guanosine 3'-diphosphate 5'-triphosphate <=> Guanosine 3',5'-bis(diphosphate). Guanosine 3'-diphosphate 5'-triphosphate + H2O <=> Guanosine 3',5'-bis(diphosphate) + Orthophosphate (R03409, EC 3.6.1.11). Catalysed by exopolyphosphatase: prune (110172354).
Guanosine 3',5'-bis(diphosphate) <=> GDP. Guanosine 3',5'-bis(diphosphate) + H2O <=> GDP + Diphosphate (R00336, EC 3.1.7.2). Catalysed by guanosine-3',5'-bis(diphosphate) 3'-pyrophosphohydrolase: hddc3 (110170847).
GDP <=> GTP. GTP + Pyruvate <=> GDP + Phosphoenolpyruvate (R00430, EC 2.7.1.40). Catalysed by pyruvate kinase: pklr, 110169318, pkma.
GTP <=> 3',5'-Cyclic GMP. GTP <=> 3',5'-Cyclic GMP + Diphosphate (R00434, EC 4.6.1.1, 4.6.1.2). Catalysed by guanylate cyclase, other: 110157638, 110162663; adenylate cyclase 1: adcy1 (110159474), 110172262; adenylate cyclase 2: adcy2b (110167228), adcy2a (110171614); adenylate cyclase 3: 110155386, adcy3a (110159121); adenylate cyclase 4: 110158296; adenylate cyclase 5: adcy5 (110156638); adenylate cyclase 6: adcy6 (110164760), adcy6b (110164822); adenylate cyclase 7: adcy7 (110175272); adenylate cyclase 8: si:dkey-206f10.1 (110155800), adcy8 (110165875); adenylate cyclase 9: 110166178, adcy9 (110168281); guanylate cyclase soluble subunit alpha: gucy1a1 (110165413), gucy1a2 (110174338); guanylate cyclase soluble subunit beta: gucy1b1 (110165269), 110175639; heat-stable enterotoxin receptor: gucy2cb (110159629), gucy2ca (110162279); guanylate cyclase 2D/E: gucy2d (110158461), 110174563; guanylate cyclase 2F: gc2 (110153849), gucy2f (110161959); atrial natriuretic peptide receptor 1: npr1 (110157880); atrial natriuretic peptide receptor 2: 110160033, 110170298, npr2 (110170490); guanylate cyclase 2G: gucy2g (110154347).
3',5'-Cyclic GMP <=> GMP. 3',5'-Cyclic GMP + H2O <=> GMP (R01234, EC 3.1.4.17, 3.1.4.35). Catalysed by cGMP-inhibited 3',5'-cyclic phosphodiesterase B: pde3b (110172817); dual 3',5'-cyclic-AMP and -GMP phosphodiesterase 11: pde11a (110166551), pde11al (110171506); calcium/calmodulin-dependent 3',5'-cyclic nucleotide phosphodiesterase: pde1a (110164062), pde1cb (110164148), pde1b (110171189), pde1ca (110174642); rod cGMP-specific 3',5'-cyclic phosphodiesterase subunit beta: pde6b (110174171); cone cGMP-specific 3',5'-cyclic phosphodiesterase subunit alpha': 110159150, pde6c (110171020); retinal rod rhodopsin-sensitive cGMP 3',5'-cyclic phosphodiesterase subunit delta: pde6d (110162833); retinal rod rhodopsin-sensitive cGMP 3',5'-cyclic phosphodiesterase subunit gamma: pde6gb (110160427), pde6ga (110169493); retinal cone rhodopsin-sensitive cGMP 3',5'-cyclic phosphodiesterase subunit gamma: 110162419, 110172661, 110173399, 110173431; high affinity cGMP-specific 3',5'-cyclic phosphodiesterase 9: pde9ac (110154079), si:dkey-219c10.4 (110163932), 110164032, pde9aa (110175136); cGMP-specific 3',5'-cyclic phosphodiesterase: 110158737; cGMP-dependent 3',5'-cyclic phosphodiesterase: pde2a (110174245); cAMP and cAMP-inhibited cGMP 3',5'-cyclic phosphodiesterase 10: pde10a (110157027); cGMP-inhibited 3',5'-cyclic phosphodiesterase A: 110169444, 110174433.
Guanine <=> GMP. GMP + Diphosphate <=> Guanine + 5-Phospho-alpha-D-ribose 1-diphosphate (R01229, EC 2.4.2.8). Catalysed by hypoxanthine phosphoribosyltransferase: hprt1 (110153916), hprt1l (110166833).
Xanthine <=> Xanthosine 5'-phosphate. Xanthosine 5'-phosphate + Diphosphate <=> Xanthine + 5-Phospho-alpha-D-ribose 1-diphosphate (R02142, EC 2.4.2.8). Catalysed by hypoxanthine phosphoribosyltransferase: hprt1, hprt1l.
Xanthosine 5'-phosphate <=> Xanthosine. Xanthosine 5'-phosphate + H2O <=> Xanthosine + Orthophosphate (R02719, EC 3.1.3.5). Catalysed by 5'-nucleotidase: 110155393, nt5c2a, 110162760, 110163787, nt5c1aa, nt5m, 110174141, nt5c2b; 5'-nucleotidase: nt5e.
Xanthosine <=> Xanthine. Xanthosine + Orthophosphate <=> Xanthine + alpha-D-Ribose 1-phosphate (R02297, EC 2.4.2.1). Catalysed by purine-nucleoside phosphorylase: 110154502, pnp6, pnp5a, 110171935.
1,7-Dimethylxanthine <=> 5-Acetylamino-6-formylamino-3-methyluracil (R07940, EC 2.3.1.5). Catalysed by arylamine N-acetyltransferase: 110171948, 110175435, 110175484.
1,7-Dimethylxanthine <=> 1,7-Dimethyluric acid. 1,7-Dimethylxanthine + Oxygen + H2O <=> 1,7-Dimethyluric acid + Hydrogen peroxide (R07977, EC 1.17.3.2). Catalysed by xanthine dehydrogenase/oxidase: xdh.
dGTP <=> dGMP. dGTP + H2O <=> dGMP + Diphosphate (R01855, EC 3.6.1.-). Catalysed by XTP/dITP diphosphohydrolase: itpa (110154866).
Deoxyguanosine <=> dGMP. ATP + Deoxyguanosine <=> ADP + dGMP (R01967, EC 2.7.1.113). Catalysed by deoxycitidine/deoxyadenosine/deoxyguanosine kinase: dck (110157441), 110175010; deoxyguanosine kinase: dguok (110172458).
Deoxyguanosine <=> dGMP. dGMP + H2O <=> Deoxyguanosine + Orthophosphate (R01968, EC 3.1.3.5, 3.1.3.89). Catalysed by 5'-nucleotidase: 110155393, nt5c2a, 110162760, 110163787, nt5c1aa, nt5m, 110174141, nt5c2b; 5'-deoxynucleotidase: hddc2 (110153406); 5'-nucleotidase: nt5e.
Deoxyguanosine <=> Guanine. Deoxyguanosine + Orthophosphate <=> Guanine + 2-Deoxy-D-ribose 1-phosphate (R01969, EC 2.4.2.1). Catalysed by purine-nucleoside phosphorylase: 110154502, pnp6, pnp5a, 110171935.
Dihydrofolate <=> Folate. Dihydrofolate + NAD+ <=> Folate + NADH + H+ (R02235, EC 1.5.1.3). Catalysed by dihydrofolate reductase: zgc:153031, 110168481.
Folate <=> Tetrahydrofolate. Tetrahydrofolate + 2 NAD+ <=> Folate + 2 NADH + 2 H+ (R00937, EC 1.5.1.3). Catalysed by dihydrofolate reductase: zgc:153031, 110168481.
Tetrahydrofolate <=> 10-Formyltetrahydrofolate. 10-Formyltetrahydrofolate + NADP+ + H2O <=> Tetrahydrofolate + CO2 + NADPH + H+ (R00941, EC 1.5.1.6). Catalysed by formyltetrahydrofolate dehydrogenase: aldh1l2 (110167873), 110170281.
5,10-Methylenetetrahydrofolate <=> 5-Methyltetrahydrofolate. 5-Methyltetrahydrofolate + NADP+ <=> 5,10-Methylenetetrahydrofolate + NADPH + H+ (R01224, EC 1.5.1.53). Catalysed by methylenetetrahydrofolate reductase (NADPH): mthfr (110165619).
Tetrahydrofolate <=> Folinic acid. Folinic acid + L-Glutamate <=> Tetrahydrofolate + N-Formyl-L-glutamate (R03189, EC 2.1.2.5). Catalysed by glutamate formiminotransferase / formiminotetrahydrofolate cyclodeaminase: ftcd.
Folinic acid <=> 5,10-Methenyltetrahydrofolate. ATP + Folinic acid + H+ <=> ADP + Orthophosphate + 5,10-Methenyltetrahydrofolate (R02301, EC 6.3.3.2). Catalysed by 5-formyltetrahydrofolate cyclo-ligase: mthfs (110162552).
5,10-Methenyltetrahydrofolate <=> 5-Formiminotetrahydrofolate. 5-Formiminotetrahydrofolate + H+ <=> 5,10-Methenyltetrahydrofolate + Ammonia (R02302, EC 4.3.1.4). Catalysed by glutamate formiminotransferase / formiminotetrahydrofolate cyclodeaminase: ftcd.
Tetrahydrofolate <=> 10-Formyltetrahydrofolate. L-Methionyl-tRNA + 10-Formyltetrahydrofolate <=> Tetrahydrofolate + N-Formylmethionyl-tRNA (R03940, EC 2.1.2.9). Catalysed by methionyl-tRNA formyltransferase: mtfmt (110162609).
Tetrahydrofolate <=> 5,10-Methenyltetrahydrofolate. 5'-Phosphoribosylglycinamide + 5,10-Methenyltetrahydrofolate + H2O <=> 5'-Phosphoribosyl-N-formylglycinamide + Tetrahydrofolate (R04326, EC 2.1.2.2). Catalysed by phosphoribosylamine--glycine ligase / phosphoribosylglycinamide formyltransferase / phosphoribosylformylglycinamidine cyclo-ligase: gart.
Folate <=> Tetrahydrofolate. Tetrahydrofolate + 2 NADP+ <=> Folate + 2 NADPH + 2 H+ (R00940, EC 1.5.1.3). Catalysed by dihydrofolate reductase: zgc:153031, 110168481.
Dihydrofolate <=> Folate. Dihydrofolate + NADP+ <=> Folate + NADPH + H+ (R02236, EC 1.5.1.3). Catalysed by dihydrofolate reductase: zgc:153031, 110168481.
L-Methionine <=> 4-Methylthio-2-oxobutanoic acid. L-Methionine + H2O + Oxygen <=> 4-Methylthio-2-oxobutanoic acid + Ammonia + Hydrogen peroxide (R00648, EC 1.4.3.2). Catalysed by L-amino-acid oxidase: il4i1.
Methanethiol <=> Hydrogen sulfide. Methanethiol + Oxygen + H2O <=> Hydrogen sulfide + Formaldehyde + Hydrogen peroxide (R01851, EC 1.8.3.4). Catalysed by methanethiol oxidase: selenbp1 (110157884).
Thiosulfate <=> Sulfite. Thiosulfate + Cyanide ion <=> Sulfite + Thiocyanate (R01931, EC 2.8.1.1). Catalysed by thiosulfate/3-mercaptopyruvate sulfurtransferase: 110162367, 110162380.
ADP <=> AMP. ADP + H2O <=> AMP + Orthophosphate (R00122, EC 3.6.1.5). Catalysed by apyrase: entpd3, entpd1.
AMP <=> Adenosine. ATP + Adenosine <=> ADP + AMP (R00185, EC 2.7.1.20). Catalysed by adenosine kinase: adka (110157186), 110160421, 110164417.
Adenosine <=> Adenine. Adenosine + Orthophosphate <=> Adenine + alpha-D-Ribose 1-phosphate (R01561, EC 2.4.2.1). Catalysed by purine-nucleoside phosphorylase: 110154502, pnp6, pnp5a, 110171935; purine-nucleoside/S-methyl-5'-thioadenosine phosphorylase / adenosine deaminase: lacc1.
AMP <=> Adenine. AMP + Diphosphate <=> Adenine + 5-Phospho-alpha-D-ribose 1-diphosphate (R00190, EC 2.4.2.7). Catalysed by adenine phosphoribosyltransferase: aprt (110157207).
P1,P4-Bis(5'-adenosyl)tetraphosphate <=> ATP. P1,P4-Bis(5'-adenosyl)tetraphosphate + H2O <=> ATP + AMP (R00184, EC 3.6.1.17). Catalysed by bis(5'-nucleosidyl)-tetraphosphatase: nudt2 (110166722).
ATP <=> AMP. ATP + H2O <=> AMP + Diphosphate (R00087, EC 3.6.1.9). Catalysed by ectonucleotide pyrophosphatase/phosphodiesterase family member 1/3: 110156490, enpp1.
ATP <=> 3',5'-Cyclic AMP. ATP <=> 3',5'-Cyclic AMP + Diphosphate (R00089, EC 4.6.1.1). Catalysed by adenylate cyclase 1: adcy1, 110172262; adenylate cyclase 2: adcy2b, adcy2a; adenylate cyclase 3: 110155386, adcy3a; adenylate cyclase 4: 110158296; adenylate cyclase 5: adcy5; adenylate cyclase 6: adcy6, adcy6b; adenylate cyclase 7: adcy7; adenylate cyclase 8: si:dkey-206f10.1, adcy8; adenylate cyclase 9: 110166178, adcy9.
3',5'-Cyclic AMP <=> AMP. 3',5'-Cyclic AMP + H2O <=> AMP (R00191, EC 3.1.4.17, 3.1.4.53). Catalysed by cAMP-specific phosphodiesterase 4: 110157770, pde4a (110166381), pde4d (110167013), 110167870, pde4ba (110167990), 110173555, 110173561, 110174801; cGMP-inhibited 3',5'-cyclic phosphodiesterase B: pde3b; dual 3',5'-cyclic-AMP and -GMP phosphodiesterase 11: pde11a, pde11al; calcium/calmodulin-dependent 3',5'-cyclic nucleotide phosphodiesterase: pde1a, pde1cb, pde1b, pde1ca; cGMP-dependent 3',5'-cyclic phosphodiesterase: pde2a; high affinity cAMP-specific 3',5'-cyclic phosphodiesterase 7: pde7b (110153971), pde7a (110160982); high affinity cAMP-specific and IBMX-insensitive 3',5'-cyclic phosphodiesterase 8: pde8b (110157449), pde8a (110172831); cAMP and cAMP-inhibited cGMP 3',5'-cyclic phosphodiesterase 10: pde10a; cGMP-inhibited 3',5'-cyclic phosphodiesterase A: 110169444, 110174433.
dATP <=> dADP. dATP + Pyruvate <=> dADP + Phosphoenolpyruvate (R01138, EC 2.7.1.40). Catalysed by pyruvate kinase: pklr, 110169318, pkma.
dADP <=> dAMP. ATP + dAMP <=> ADP + dADP (R01547, EC 2.7.4.3). Catalysed by adenylate kinase: 110155418, 110156746, ak1, 110161155, ak7b, ak4, ak2, ak5, 110175036; adenylate kinase: ak6; adenylate/nucleoside-diphosphate kinase: ak9.
dAMP <=> Deoxyadenosine. dAMP + H2O <=> Deoxyadenosine + Orthophosphate (R02088, EC 3.1.3.5, 3.1.3.89). Catalysed by 5'-nucleotidase: 110155393, nt5c2a, 110162760, 110163787, nt5c1aa, nt5m, 110174141, nt5c2b; 5'-deoxynucleotidase: hddc2; 5'-nucleotidase: nt5e.
Deoxyadenosine <=> Deoxyinosine. Deoxyadenosine + H2O <=> Deoxyinosine + Ammonia (R02556, EC 3.5.4.4). Catalysed by adenosine deaminase: ada; adenosine deaminase CECR1: ada2b, ada2a.
Deoxyadenosine <=> Adenine. Deoxyadenosine + Orthophosphate <=> Adenine + 2-Deoxy-D-ribose 1-phosphate (R02557, EC 2.4.2.1). Catalysed by purine-nucleoside phosphorylase: 110154502, pnp6, pnp5a, 110171935.
dAMP <=> Deoxyadenosine. ATP + Deoxyadenosine <=> ADP + dAMP (R02089, EC 2.7.1.76). Catalysed by deoxycitidine/deoxyadenosine/deoxyguanosine kinase: dck, 110175010.
Sulfite <=> Sulfate. Sulfite + Oxygen + H2O <=> Sulfate + Hydrogen peroxide (R00533, EC 1.8.3.1). Catalysed by sulfite oxidase: suox (110171313).
Hydrogen sulfide <=> S-Sulfanylglutathione. Hydrogen sulfide + Glutathione + Quinone <=> S-Sulfanylglutathione + Hydroquinone (R11929, EC 1.8.5.8). Catalysed by eukaryotic sulfide quinone oxidoreductase: sqor (110169311).
S-Sulfanylglutathione <=> Sulfite. S-Sulfanylglutathione + Oxygen + H2O <=> Glutathione + Sulfite (R08678, EC 1.13.11.18). Catalysed by sulfur dioxygenase: ethe1 (110168222).
Cob(I)yrinate a,c diamide <=> Adenosyl cobyrinate a,c diamide. Cob(I)yrinate a,c diamide + ATP <=> Adenosyl cobyrinate a,c diamide + Triphosphate (R05220, EC 2.5.1.17). Catalysed by cob(I)alamin adenosyltransferase: mmab.
1-(5'-Phosphoribosyl)-5-amino-4-imidazolecarboxamide <=> 5-Amino-4-imidazolecarboxyamide. 1-(5'-Phosphoribosyl)-5-amino-4-imidazolecarboxamide + Diphosphate <=> 5-Amino-4-imidazolecarboxyamide + 5-Phospho-alpha-D-ribose 1-diphosphate (R04378, EC 2.4.2.7). Catalysed by adenine phosphoribosyltransferase: aprt.
Hypoxanthine <=> Deoxyinosine. Deoxyinosine + Orthophosphate <=> Hypoxanthine + 2-Deoxy-D-ribose 1-phosphate (R02748, EC 2.4.2.1). Catalysed by purine-nucleoside phosphorylase: 110154502, pnp6, pnp5a, 110171935.
IMP <=> Hypoxanthine. IMP + Diphosphate <=> Hypoxanthine + 5-Phospho-alpha-D-ribose 1-diphosphate (R01132, EC 2.4.2.8). Catalysed by hypoxanthine phosphoribosyltransferase: hprt1, hprt1l.
IMP <=> GMP. IMP + Ammonia + NADP+ <=> GMP + NADPH + H+ (R01134, EC 1.7.1.7). Catalysed by GMP reductase: gmpr (110167411), gmpr2 (110172010).
Dimethylallyl diphosphate <=> tRNA containing 6-isopentenyladenosine. Dimethylallyl diphosphate + tRNA adenine <=> Diphosphate + tRNA containing 6-isopentenyladenosine (R01122, EC 2.5.1.75). Catalysed by tRNA dimethylallyltransferase: trit1 (110167478).
3-Methyl-2-oxobutanoic acid <=> [Dihydrolipoyllysine-residue (2-methylpropanoyl)transferase] S-(2-methylpropanoyl)dihydrolipoyllysine. 3-Methyl-2-oxobutanoic acid + Enzyme N6-(lipoyl)lysine <=> [Dihydrolipoyllysine-residue (2-methylpropanoyl)transferase] S-(2-methylpropanoyl)dihydrolipoyllysine + CO2 (R01701, EC 1.2.4.4). Catalysed by 2-oxoisovalerate dehydrogenase E1 component subunit alpha: bckdha; 2-oxoisovalerate dehydrogenase E1 component subunit beta: bckdhb.
2-Oxobutanoate <=> 2-(alpha-Hydroxypropyl)thiamine diphosphate. 2-Oxobutanoate + Thiamin diphosphate <=> 2-(alpha-Hydroxypropyl)thiamine diphosphate + CO2 (R10996, EC 1.2.4.4). Catalysed by 2-oxoisovalerate dehydrogenase E1 component subunit alpha: bckdha; 2-oxoisovalerate dehydrogenase E1 component subunit beta: bckdhb.
2-(alpha-Hydroxypropyl)thiamine diphosphate <=> Enzyme N6-(S-propyldihydrolipoyl)lysine. 2-(alpha-Hydroxypropyl)thiamine diphosphate + Enzyme N6-(lipoyl)lysine <=> Enzyme N6-(S-propyldihydrolipoyl)lysine + Thiamin diphosphate (R10997, EC 1.2.4.4). Catalysed by 2-oxoisovalerate dehydrogenase E1 component subunit alpha: bckdha; 2-oxoisovalerate dehydrogenase E1 component subunit beta: bckdhb.
(S)-3-Methyl-2-oxopentanoic acid <=> [Dihydrolipoyllysine-residue (2-methylpropanoyl)transferase] S-(2-methylbutanoyl)dihydrolipoyllysine. (S)-3-Methyl-2-oxopentanoic acid + Enzyme N6-(lipoyl)lysine <=> [Dihydrolipoyllysine-residue (2-methylpropanoyl)transferase] S-(2-methylbutanoyl)dihydrolipoyllysine + CO2 (R04225, EC 1.2.4.4). Catalysed by 2-oxoisovalerate dehydrogenase E1 component subunit alpha: bckdha; 2-oxoisovalerate dehydrogenase E1 component subunit beta: bckdhb.
(S)-2-Methylbutanoyl-CoA <=> [Dihydrolipoyllysine-residue (2-methylpropanoyl)transferase] S-(2-methylbutanoyl)dihydrolipoyllysine. (S)-2-Methylbutanoyl-CoA + Enzyme N6-(dihydrolipoyl)lysine <=> CoA + [Dihydrolipoyllysine-residue (2-methylpropanoyl)transferase] S-(2-methylbutanoyl)dihydrolipoyllysine (R03174, EC 2.3.1.168). Catalysed by 2-oxoisovalerate dehydrogenase E2 component (dihydrolipoyl transacylase): dbt.
alpha-D-Glucose <=> D-Fructose (R00878, EC 5.3.1.5). Catalysed by xylose isomerase: 110171767.
D-Fructose <=> D-Fructose 6-phosphate. ATP + D-Fructose <=> ADP + D-Fructose 6-phosphate (R00760, EC 2.7.1.1). Catalysed by hexokinase: 110155995, gck, hk2, hk1, 110175418.
D-Fructose <=> D-Fructose 1-phosphate. ATP + D-Fructose <=> ADP + D-Fructose 1-phosphate (R00866, EC 2.7.1.3). Catalysed by ketohexokinase: khk (110170273).
D-Fructose 1-phosphate <=> Glycerone phosphate. D-Fructose 1-phosphate <=> Glycerone phosphate + D-Glyceraldehyde (R02568, EC 4.1.2.13). Catalysed by fructose-bisphosphate aldolase, class I: aldocb, aldoab, aldob, aldoca.
alpha-D-Glucose <=> beta-D-Glucose (R01602, EC 5.1.3.3). Catalysed by aldose 1-epimerase: galm.
beta-D-Glucose <=> beta-D-Glucose 6-phosphate. ATP + beta-D-Glucose <=> ADP + beta-D-Glucose 6-phosphate (R01600, EC 2.7.1.1, 2.7.1.2). Catalysed by hexokinase: 110155995, gck, hk2, hk1, 110175418; glucokinase: gck.
beta-D-Glucose <=> beta-D-Glucose 6-phosphate. beta-D-Glucose + ADP <=> beta-D-Glucose 6-phosphate + AMP (R09086, EC 2.7.1.147). Catalysed by ADP-dependent glucokinase: adpgk, adpgk2.
alpha-D-Glucose <=> Dextrin. Dextrin + H2O <=> D-Glucose + Dextrin (R01791, EC 3.2.1.3). Catalysed by maltase-glucoamylase: si (110174480).
alpha-D-Glucose 6-phosphate <=> alpha-D-Glucose. alpha-D-Glucose 6-phosphate + H2O <=> alpha-D-Glucose + Orthophosphate (R01788, EC 3.1.3.9). Catalysed by glucose-6-phosphatase: g6pc1a.2 (110154170), g6pc1a.1 (110154257), g6pc3 (110154313).
(Man)1 (Ser/Thr)1 <=> (GlcNAc)1 (Man)1 (Ser/Thr)1. UDP-N-acetyl-D-glucosamine + G13027 <=> UDP + G13026 (R07619, EC 2.4.1.-). Catalysed by beta-1,2-N-acetylglucosaminyltransferase: pomgnt1 (110165672).
(GlcNAc)1 (Man)1 (Ser/Thr)1 <=> (GlcNAc)2 (Man)1 (Ser/Thr)1. UDP-N-acetyl-D-glucosamine + G13026 <=> UDP + G13028 (R07621, EC 2.4.1.-). Catalysed by mannosyl alpha-1,6-glycoprotein beta-1,6-N-acetyl-glucosaminyltransferase, isozyme B: 110160690, 110172581.
CTP <=> CMP. CTP + H2O <=> CMP + Diphosphate (R00515, EC 3.6.1.9, 3.6.1.-). Catalysed by ectonucleotide pyrophosphatase/phosphodiesterase family member 1/3: 110156490, enpp1; putative bifunctional nucleoside triphosphate pyrophosphatase / methyltransferase: asmtl (110170600).
CMP <=> Cytidine. CMP + H2O <=> Cytidine + Orthophosphate (R00511, EC 3.1.3.5, 3.1.3.91). Catalysed by 5'-nucleotidase: 110155393, nt5c2a, 110162760, 110163787, nt5c1aa, nt5m, 110174141, nt5c2b; 5'-nucleotidase: nt5e; 7-methylguanosine nucleotidase: 110154312, nt5c3a (110161310), nt5c3b (110161745).
Cytidine <=> Uridine. Cytidine + H2O <=> Uridine + Ammonia (R01878, EC 3.5.4.5). Catalysed by cytidine deaminase: cdab (110165804), zgc:103586 (110172041); cytidine deaminase: cdadc1 (110170894).
Malonate <=> Malonyl-CoA. ATP + Malonate + CoA <=> AMP + Diphosphate + Malonyl-CoA (R12300, EC 6.2.1.76, 6.2.1.-). Catalysed by malonyl-CoA/methylmalonyl-CoA synthetase: acsf3.
Uracil <=> Pseudouridine 5'-phosphate. Uracil + D-Ribose 5-phosphate <=> Pseudouridine 5'-phosphate + H2O (R01055, EC 4.2.1.70). Catalysed by pseudouridylate synthase / pseudouridine kinase: zgc:136858 (110169581).
CMP <=> Cytidine. ATP + Cytidine <=> ADP + CMP (R00513, EC 2.7.1.48). Catalysed by uridine kinase: 110154835, uck1 (110157299), uckl1a (110164586), uckl1b (110164626), si:ch211-243j20.2 (110167002), 110173570, uck2b (110173571).
CMP <=> Cytidine. UTP + Cytidine <=> UDP + CMP (R00516). Catalysed by uridine kinase: 110154835, uck1, uckl1a, uckl1b, si:ch211-243j20.2, 110173570, uck2b.
CMP <=> Cytidine. GTP + Cytidine <=> GDP + CMP (R00517, EC 2.7.1.48). Catalysed by uridine kinase: 110154835, uck1, uckl1a, uckl1b, si:ch211-243j20.2, 110173570, uck2b.
CMP <=> Cytidine. dATP + Cytidine <=> dADP + CMP (R01548). Catalysed by uridine kinase: 110154835, uck1, uckl1a, uckl1b, si:ch211-243j20.2, 110173570, uck2b.
CMP <=> Cytidine. dGTP + Cytidine <=> dGDP + CMP (R02091). Catalysed by uridine kinase: 110154835, uck1, uckl1a, uckl1b, si:ch211-243j20.2, 110173570, uck2b.
CMP <=> Cytidine. dCTP + Cytidine <=> dCDP + CMP (R02371). Catalysed by uridine kinase: 110154835, uck1, uckl1a, uckl1b, si:ch211-243j20.2, 110173570, uck2b.
CMP <=> Cytidine. dUTP + Cytidine <=> dUDP + CMP (R02372). Catalysed by uridine kinase: 110154835, uck1, uckl1a, uckl1b, si:ch211-243j20.2, 110173570, uck2b.
CTP <=> CDP. CTP + H2O <=> CDP + Orthophosphate (R00569, EC 3.6.1.5). Catalysed by apyrase: entpd3, entpd1.
CDP <=> CMP. ATP + CMP <=> ADP + CDP (R00512, EC 2.7.4.14). Catalysed by UMP-CMP kinase: cmpk1.
CDP <=> CMP. CDP + H2O <=> CMP + Orthophosphate (R00514, EC 3.6.1.5). Catalysed by apyrase: entpd3, entpd1.
dCTP <=> dCMP. dCTP + H2O <=> dCMP + Diphosphate (R01668, EC 3.6.1.12). Catalysed by dCTP diphosphatase: dctpp1 (110167623).
UTP <=> UDP. UTP + H2O <=> UDP + Orthophosphate (R00159, EC 3.6.1.5). Catalysed by apyrase: entpd3, entpd1.
dUDP <=> dUMP. ATP + dUMP <=> ADP + dUDP (R02098, EC 2.7.4.9). Catalysed by dTMP kinase: dtymk.
dUMP <=> dCMP. dCMP + H2O <=> dUMP + Ammonia (R01663, EC 3.5.4.12). Catalysed by dCMP deaminase: dctd (110155999), 110167586.
L-Lysine + Biotin <=> Biocytin. Biocytin + H2O <=> Biotin + L-Lysine (R01077, EC 3.5.1.12). Catalysed by biotinidase: btd (110175184).
D-Proline <=> 1-Pyrroline-2-carboxylate. D-Proline + Oxygen <=> 1-Pyrroline-2-carboxylate + Hydrogen peroxide (R02894, EC 1.4.3.3). Catalysed by D-amino-acid oxidase: dao.
Cadaverine <=> 5-Aminopentanal. Cadaverine + H2O + Oxygen <=> 5-Aminopentanal + Ammonia + Hydrogen peroxide (R06740, EC 1.4.3.21). Catalysed by primary-amine oxidase: 110164074, 110167812.
(S)-2,3,4,5-Tetrahydropyridine-2-carboxylate <=> L-Pipecolate. L-Pipecolate + Oxygen <=> (S)-2,3,4,5-Tetrahydropyridine-2-carboxylate + Hydrogen peroxide (R02204, EC 1.5.3.7). Catalysed by sarcosine oxidase / L-pipecolate oxidase: pipox.

This pathway is Metabolic pathways - Boleophthalmus pectinirostris (great blue-spotted mudskipper).
KEGG pathway bpec01100
